AGORA2 Escherichia coli H30: Fatty acid biosynthesis
Organism: Escherichia coli H30
3 reactions and 2 genes.

1. 3-Hydroxy-OPC4-CoA :NAD+ Oxidoreductase
   3-Hydroxy-OPC4-CoA + Nicotinamide adenine dinucleotide <-> 3-Oxo-OPC4-CoA + proton + Nicotinamide adenine dinucleotide - reduced  (cytosol)
   Genes: ECH30_RS0123335 or ECH30_RS0115245

2. 3-Hydroxy-OPC6-CoA:NAD+ Oxidoreductase
   3-Hydroxy-OPC6-CoA + Nicotinamide adenine dinucleotide <-> 3-Oxo-OPC6-CoA + proton + Nicotinamide adenine dinucleotide - reduced  (cytosol)
   Genes: ECH30_RS0115245 or ECH30_RS0123335

3. 3-Hydroxy-OPC8-CoA:NAD+ Oxidoreductase
   3-Hydroxy-OPC8-CoA + Nicotinamide adenine dinucleotide <-> 3-Oxo-OPC8-CoA + proton + Nicotinamide adenine dinucleotide - reduced  (cytosol)
   Genes: ECH30_RS0123335 or ECH30_RS0115245

Genes: ECH30_RS0123335, ECH30_RS0115245